Path2Models BMID000000140939: Amino sugar and nucleotide sugar metabolism
Organism: Lactobacillus johnsonii (strain CNCM I-12250 / La1 / NCC 533)
32 reactions and 55 genes.
The model assigns no subsystems; reactions are grouped by the KEGG pathway of their KEGG reaction, so a group may be only a fragment of its pathway. Arrows are two-way because the pipeline did not curate directions.

reaction | equation | compartment | EC | gene rule | PMID
UDP-glucose 4-epimerase | UDP-D-glucose(2-) <-> UDP-alpha-D-galactose | intracellular | 5.1.3.2 | LJ0853 or LJ1759 or MetaCyc_GJN3_714_MONOMER or MetaCyc_GJN3_1583_MONOMER | -
UDP-glucose:alpha-D-galactose-1-phosphate uridylyltransferase | alpha-D-galactose 1-phosphate(2-) + UDP-D-glucose(2-) <-> alpha-D-glucose 1-phosphate(2-) + UDP-alpha-D-galactose | intracellular | 2.7.7.12 | LJ0860 or MetaCyc_GJN3_721_MONOMER | -
alpha-D-Glucose 1-phosphate 1,6-phosphomutase | alpha-D-glucose 6-phosphate(2-) <-> alpha-D-glucose 1-phosphate(2-) | intracellular | 5.4.2.10, 5.4.2.2, 5.4.2.5, 5.4.2.6, 5.4.2.8 | LJ0862 or MetaCyc_GJN3_723_MONOMER | -
UTP:alpha-D-glucose-1-phosphate uridylyltransferase | H(+) + diphosphate(3-) + UDP-D-glucose(2-) <-> H(+) + UTP (3-) + alpha-D-glucose 1-phosphate(2-) | intracellular | 2.7.7.9 | LJ1593 or MetaCyc_GJN3_1409_MONOMER | -
UTP:N-acetyl-alpha-D-glucosamine-1-phosphate uridylyltransferase | H(+) + diphosphate(3-) + UDP-N-acetyl-alpha-D-glucosamine(2-) <-> H(+) + UTP (3-) + N-acetyl-alpha-D-glucosamine 1-phosphate(2-) | intracellular | 2.7.7.23 | LJ0208 or MetaCyc_GJN3_216_MONOMER | -
Acetyl-CoA:D-glucosamine-1-phosphate N-acetyltransferase | H(+) + CoA + N-acetyl-alpha-D-glucosamine 1-phosphate(2-) <-> acetyl-CoA(4-) + alpha-D-glucosamine 1-phosphate(1-) | intracellular | 2.3.1.157 | LJ0208 or MetaCyc_GJN3_216_MONOMER | -
acetyl-CoA:D-glucosamine-6-phosphate N-acetyltransferase | H(+) + CoA + N-acetyl-D-glucosamine 6-phosphate <-> acetyl-CoA(4-) + 2-ammonio-2-deoxy-D-glucopyranose 6-phosphate(1-) | intracellular | 2.3.1.4 | LJ0118 | -
L-glutamine:D-fructose-6-phosphate isomerase (deaminating) | L-glutamine zwitterion + beta-D-fructofuranose 6-phosphate(2-) <-> 2-ammonio-2-deoxy-D-glucopyranose 6-phosphate(1-) + L-glutamate | intracellular | 2.6.1.16 | LJ1581 or LJ0093 or LJ1823 or MetaCyc_GJN3_1396_MONOMER | -
D-glucosamine-6-phosphate aminohydrolase (ketol isomerizing) | H2O + 2-ammonio-2-deoxy-D-glucopyranose 6-phosphate(1-) <-> NH4(+) + beta-D-fructofuranose 6-phosphate(2-) | intracellular | 3.5.99.6 | LJ1823 or LJ0093 or LJ1581 | -
alpha-D-Glucose 6-phosphate ketol-isomerase | beta-D-fructofuranose 6-phosphate(2-) <-> alpha-D-glucose 6-phosphate(2-) | intracellular | 5.3.1.9 | LJ0924 or MetaCyc_GJN3_786_MONOMER | -
Protein-N(pai)-phosphohistidine:sugar N(pai)-phosphotransferase | 2 H(+) + alpha-D-glucose 6-phosphate(2-) + Protein histidine <-> D-glucopyranose + Protein N(pi)-phospho-L-histidine | intracellular | 2.7.1.69 | LJ0610 or LJ0639 | -
Protein-N(pai)-phosphohistidine:sugar N(pai)-phosphotransferase | 2 H(+) + D-mannopyranose 6-phosphate(2-) + Protein histidine <-> D-mannopyranose + Protein N(pi)-phospho-L-histidine | intracellular | 2.7.1.69 | LJ0119 or LJ0120 or LJ0121 or LJ0122 or LJ0503 or LJ0504 or LJ0505 or LJ0627 or LJ0628 or LJ0629 or LJ0739 or LJ0740 or LJ0741 or LJ0742 or LJ1655 | -
Protein-N(pai)-phosphohistidine:sugar N(pai)-phosphotransferase | 2 H(+) + N-acetyl-beta-muramate 6-phosphate + Protein histidine <-> N-acetylmuramate + Protein N(pi)-phospho-L-histidine | intracellular | 2.7.1.69 | LJ0610 or LJ0639 | -
ATP:D-mannose 6-phosphotransferase | H(+) + D-mannopyranose 6-phosphate(2-) + ADP <-> D-mannopyranose + ATP | intracellular | 2.7.1.1, 2.7.1.7 | LJ0119 or LJ0120 or LJ0121 or LJ0122 or LJ0503 or LJ0504 or LJ0505 or LJ0627 or LJ0628 or LJ0629 or LJ0739 or LJ0740 or LJ0741 or LJ0742 or LJ1655 | -
ATP:alpha-D-glucose 6-phosphotransferase | H(+) + alpha-D-glucose 6-phosphate(2-) + ADP <-> ATP + alpha-D-glucose | intracellular | 2.7.1.1, 2.7.1.2 | LJ0195 | -
Polyphosphate:D-glucose 6-phosphotransferase | an oligophosphate + alpha-D-glucose <-> an oligophosphate + alpha-D-glucose 6-phosphate(2-) | intracellular | 2.7.1.63 | LJ0195 | -
ATP:D-fructose 6-phosphotransferase | H(+) + ADP + beta-D-fructofuranose 6-phosphate(2-) <-> beta-D-fructofuranose + ATP | intracellular | 2.7.1.1, 2.7.1.4 | LJ0013 or MetaCyc_GJN3_14_MONOMER | -
D-mannose-6-phosphate aldose-ketose-isomerase | beta-D-fructofuranose 6-phosphate(2-) <-> D-mannopyranose 6-phosphate(2-) | intracellular | 5.3.1.8 | LJ0916 or MetaCyc_GJN3_778_MONOMER | -
D-mannose 6-phosphate 1,6-phosphomutase | alpha-D-mannose 1-phosphate(2-) <-> D-mannopyranose 6-phosphate(2-) | intracellular | 5.4.2.8 | MetaCyc_GJN3_723_MONOMER | -
N-Acetyl-D-glucosamine-6-phosphate amidohydrolase | H2O + N-acetyl-D-glucosamine 6-phosphate <-> acetate + 2-ammonio-2-deoxy-D-glucopyranose 6-phosphate(1-) | intracellular | 3.5.1.25 | LJ0118 | -
D-Glucosamine 1-phosphate 1,6-phosphomutase | alpha-D-glucosamine 1-phosphate(1-) <-> 2-ammonio-2-deoxy-D-glucopyranose 6-phosphate(1-) | intracellular | 5.4.2.10, 5.4.2.2 | LJ0894 or MetaCyc_GJN3_756_MONOMER | -
UTP:alpha-D-galactose-1-phosphate uridylyltransferase | H(+) + diphosphate(3-) + UDP-alpha-D-galactose <-> H(+) + UTP (3-) + alpha-D-galactose 1-phosphate(2-) | intracellular | 2.7.7.10 | LJ0860 | -
ATP:D-galactose 1-phosphotransferase | H(+) + alpha-D-galactose 1-phosphate(2-) + ADP <-> ATP + D-galactopyranose | intracellular | 2.7.1.6 | LJ0859 | -
UDP-N-acetyl-D-glucosamine 2-epimerase | H2O + UDP-N-acetyl-alpha-D-glucosamine(2-) <-> H(+) + UDP + N-acetyl-alpha-D-mannosamine | intracellular | 3.2.1.-, 3.2.1.183, 5.1.3.14 | LJ1598 or MetaCyc_GJN3_1414_MONOMER | -
ATP:N-acyl-D-mannosamine 6-phosphotransferase | H(+) + N-acetyl-D-mannosamine-6-phosphate + ADP <-> ATP + N-acetyl-alpha-D-mannosamine | intracellular | 2.7.1.59, 2.7.1.60 | MetaCyc_GJN3_592_MONOMER | -
UDP-N-acetyl-D-glucosamine 2-epimerase | UDP-N-acetyl-alpha-D-glucosamine(2-) <-> UDP-N-acetyl-alpha-D-mannosamine | intracellular | 5.1.3.14 | LJ1598 or MetaCyc_GJN3_1414_MONOMER | -
Phosphoenolpyruvate:UDP-N-acetyl-D-glucosamine 1-carboxyvinyl-transferase | UDP-N-acetyl-alpha-D-glucosamine(2-) + phosphoenolpyruvate <-> UDP-N-acetyl-3-O-(1-carboxylatovinyl)-alpha-D-glucosamine + phosphate | intracellular | 2.5.1.7 | LJ0225 or MetaCyc_GJN3_232_MONOMER | -
UDP-N-acetylmuramate:NADP+ oxidoreductase | H(+) + NADH(2-) + UDP-N-acetyl-3-O-(1-carboxylatovinyl)-alpha-D-glucosamine <-> UDP-N-acetyl-alpha-D-muramate + NAD(+) | intracellular | 1.1.1.158 | LJ0887 | -
UDP-N-acetylmuramate:NADP+ oxidoreductase | H(+) + UDP-N-acetyl-3-O-(1-carboxylatovinyl)-alpha-D-glucosamine + NADPH <-> NADP(+) + UDP-N-acetyl-alpha-D-muramate | intracellular | 1.1.1.158 | LJ0887 or MetaCyc_GJN3_749_MONOMER | -
N-Acetyl-D-glucosamine 6-phosphate 2-epimerase | N-acetyl-D-glucosamine 6-phosphate <-> N-acetyl-D-mannosamine-6-phosphate | intracellular | 5.1.3.9 | LJ0611 or MetaCyc_GJN3_1715_MONOMER | -
N-acetylmuramate 6-phosphate hydro-lyase (N-acetyl-D-glucosamine 6-phosphate forming) | (R)-lactate + N-acetyl-D-glucosamine 6-phosphate <-> N-acetyl-beta-muramate 6-phosphate + H2O | intracellular | 4.2.1.126 | LJ1819 or MetaCyc_GJN3_1881_MONOMER | -
GTP:alpha-D-mannose-1-phosphate guanylyltransferase | H(+) + GTP + alpha-D-mannose 1-phosphate(2-) <-> diphosphate(3-) + GDP-alpha-D-mannose | intracellular | 2.7.7.13 | - | -